Cardiolipin Biosynthesis CL(i-12:0/i-13:0/i-15:0/16:0) (SMP0382344)

Organism: Homo sapiens
Category: Metabolite Pathway / Metabolic

Reactions among these elements:
1. Dihydroxyacetone phosphate + NADH => Glycerol 3-phosphate + NAD; catalyst: Glycerol-3-phosphate dehydrogenase [NAD(+)], cytoplasmic (GPD1)
2. Isododecanoyl-CoA + Glycerol 3-phosphate => Coenzyme A + LysoPA(i-12:0/0:0); catalyst: Glycerol-3-phosphate acyltransferase (GPAM)
3. LysoPA(i-12:0/0:0) + Isotridecanoyl-CoA => PA(i-12:0/i-13:0) + Coenzyme A; catalyst: 1-Acyl-sn-glycerol-3-phosphate acyltransferase epsilon (AGPAT5)
4. Cytidine triphosphate + PA(i-12:0/i-13:0) => Pyrophosphate + CDP-DG(i-12:0/i-13:0); catalyst: Phosphatidate cytidylyltransferase 2 (CDS2)
5. CDP-DG(i-12:0/i-13:0) + Glycerol 3-phosphate => PGP(i-12:0/i-13:0) + Cytidine monophosphate; catalyst: CDP-diacylglycerol--glycerol-3-phosphate 3-phosphatidyltransferase, mitochondrial (PGS1)

Proteins:
Glycerol-3-phosphate dehydrogenase [NAD(+)], cytoplasmic (GPD1, P21695); 1-Acyl-sn-glycerol-3-phosphate acyltransferase epsilon (AGPAT5, Q9NUQ2); Phosphatidate cytidylyltransferase 2 (CDS2, O95674); CDP-diacylglycerol--glycerol-3-phosphate 3-phosphatidyltransferase, mitochondrial (PGS1, Q32NB8); Phosphatidylglycerophosphatase and protein-tyrosine phosphatase 1 (PTPMT1, Q8WUK0); Cardiolipin synthase (CRLS1, Q9UJA2); Glycerol-3-phosphate acyltransferase

Genes in the diagram:
GPAM

Metabolites:
CDP-DG(i-12:0/i-13:0); Coenzyme A; Cytidine monophosphate; Cytidine triphosphate; Dihydroxyacetone phosphate; Glycerol 3-phosphate; Hydrogen Ion; Isododecanoyl-CoA; Isotridecanoyl-CoA; LysoPA(i-12:0/0:0); NAD; NADH; PA(i-12:0/i-13:0); PG(16:0/16:0); PGP(i-12:0/i-13:0); Phosphate; Pyrophosphate; Water

Summary:
Cardiolipin (CL) is an important component of the inner mitochondrial membrane where it constitutes about 20% of the total lipid composition. It is essential for the optimal function of numerous enzymes that are involved in mitochondrial energy metabolism (Wikipedia). Cardiolipin biosynthesis occurs mainly in the mitochondria, but there also exists an alternative synthesis route for CDP-diacylglycerol that takes place in the endoplasmic reticulum. This second route may supplement this pathway. All membrane-localized enzymes are coloured dark green in the image. First, dihydroxyacetone phosphate (or glycerone phosphate) from glycolysis is used by the cytosolic enzyme glycerol-3-phosphate dehydrogenase [NAD(+)] to synthesize sn-glycerol 3-phosphate. Second, the mitochondrial outer membrane enzyme glycerol-3-phosphate acyltransferase esterifies an acyl-group to the sn-1 position of sn-glycerol 3-phosphate to form 1-acyl-sn-glycerol 3-phosphate (lysophosphatidic acid or LPA). Third, the enzyme 1-acyl-sn-glycerol-3-phosphate acyltransferase converts LPA into phosphatidic acid (PA or 1,2-diacyl-sn-glycerol 3-phosphate) by esterifying an acyl-group to the sn-2 position of the glycerol backbone. PA is then transferred to the inner mitochondrial membrane to continue cardiolipin synthesis. Fourth, magnesium-dependent phosphatidate cytidylyltransferase catalyzes the conversion of PA into CDP-diacylglycerol. Fifth, CDP-diacylglycerol--glycerol-3-phosphate 3-phosphatidyltransferase synthesizes phosphatidylglycerophosphate (PGP). Sixth, phosphatidylglycerophosphatase and protein-tyrosine phosphatase dephosphorylates PGP to form phosphatidylglycerol (PG). Last, cardiolipin synthase catalyzes the synthesis of cardiolipin by transferring a phosphatidyl group from a second CDP-diacylglycerol to PG. It requires a divalent metal cation cofactor.

References:
PMID 16678169, PMID 21173190, PMID 22409430, PMID 16460752, PMID 24549054, PMID 7772607, PMID 14702039, PMID 17974005